A KEGG organism pathway
Organism: Yersinia pestis CO92 (biovar Orientalis) (Prokaryotes > Bacteria > Enterobacteria > Yersinia) (part 5 of 9)
The steps and any description are KEGG's general ones. This genome's genes are matched to them by orthology.

## Reaction sequence 69
9) L-Homocysteine <=> L-Methionine. 5-Methyltetrahydrofolate + L-Homocysteine <=> Tetrahydrofolate + L-Methionine (R00946, EC 2.1.1.13). Catalysed by 5-methyltetrahydrofolate--homocysteine methyltransferase: metH (YPO3722). Alternatively: 5-Methyltetrahydropteroyltri-L-glutamate + L-Homocysteine <=> Tetrahydropteroyltri-L-glutamate + L-Methionine (R04405, EC 2.1.1.14). Catalysed by 5-methyltetrahydropteroyltriglutamate--homocysteine methyltransferase: metE (YPO3788).

## Reaction sequence 70 (genes listed for only part of it)
1) Sulfur-carrier protein <=> Adenylyl-[sulfur-carrier protein]. Sulfur-carrier protein + ATP <=> Adenylyl-[sulfur-carrier protein] + Diphosphate (R07459, EC 2.7.7.73). Catalysed by sulfur carrier protein ThiS adenylyltransferase: thiF (YPO3741).
2) Adenylyl-[sulfur-carrier protein] <=> Thiocarboxy-[sulfur-carrier protein]. [Enzyme]-S-sulfanylcysteine + Adenylyl-[sulfur-carrier protein] + Reduced acceptor <=> AMP + Thiocarboxy-[sulfur-carrier protein] + [Enzyme]-cysteine + Acceptor (R07461, EC 2.8.1.4). Catalysed by tRNA uracil 4-sulfurtransferase: thiI (YPO3173).
3) New starting compound: L-Tyrosine <=> Iminoglycine. L-Tyrosine + S-Adenosyl-L-methionine + Reduced acceptor <=> Iminoglycine + 4-Cresol + 5'-Deoxyadenosine + L-Methionine + Acceptor (R10246, EC 4.1.99.19). Catalysed by 2-iminoacetate synthase: thiH (YPO3743).
4) 1-Deoxy-D-xylulose 5-phosphate + Iminoglycine + Thiocarboxy-[sulfur-carrier protein] <=> 2-[(2R,5Z)-2-Carboxy-4-methylthiazol-5(2H)-ylidene]ethyl phosphate. 1-Deoxy-D-xylulose 5-phosphate + Iminoglycine + Thiocarboxy-[sulfur-carrier protein] <=> 2-[(2R,5Z)-2-Carboxy-4-methylthiazol-5(2H)-ylidene]ethyl phosphate + Sulfur-carrier protein + 2 H2O (R10247, EC 2.8.1.10). Catalysed by thiazole synthase: thiG (YPO3742).
5) 2-[(2R,5Z)-2-Carboxy-4-methylthiazol-5(2H)-ylidene]ethyl phosphate <=> 2-(2-Carboxy-4-methylthiazol-5-yl)ethyl phosphate. Reaction R09977. No gene is listed for this step.
6) New starting compound: Aminoimidazole ribotide <=> 4-Amino-2-methyl-5-(phosphooxymethyl)pyrimidine. Aminoimidazole ribotide + S-Adenosyl-L-methionine <=> 4-Amino-2-methyl-5-(phosphooxymethyl)pyrimidine + 5'-Deoxyadenosine + L-Methionine + Formate + CO (R03472, EC 4.1.99.17). Catalysed by phosphomethylpyrimidine synthase: thiC (YPO3739).
7) 4-Amino-2-methyl-5-(phosphooxymethyl)pyrimidine <=> 4-Amino-5-hydroxymethyl-2-methylpyrimidine diphosphate. ATP + 4-Amino-2-methyl-5-(phosphooxymethyl)pyrimidine <=> ADP + 4-Amino-5-hydroxymethyl-2-methylpyrimidine diphosphate (R04509, EC 2.7.4.7). Catalysed by hydroxymethylpyrimidine/phosphomethylpyrimidine kinase: thiD (YPO2859).
8) 4-Amino-5-hydroxymethyl-2-methylpyrimidine diphosphate + 2-(2-Carboxy-4-methylthiazol-5-yl)ethyl phosphate <=> Thiamin monophosphate. 4-Amino-5-hydroxymethyl-2-methylpyrimidine diphosphate + 2-(2-Carboxy-4-methylthiazol-5-yl)ethyl phosphate <=> Thiamin monophosphate + Diphosphate + CO2 (R10712, EC 2.5.1.3). Catalysed by thiamine-phosphate pyrophosphorylase: thiE (YPO3740).
9) Thiamin monophosphate <=> Thiamin diphosphate. ATP + Thiamin monophosphate <=> ADP + Thiamin diphosphate (R00617, EC 2.7.4.16). Catalysed by thiamine-monophosphate kinase: thiL (YPO3180).

## Reaction sequence 71 (genes listed for only part of it)
1) D-Glyceraldehyde 3-phosphate + Pyruvate <=> 1-Deoxy-D-xylulose 5-phosphate. Pyruvate + D-Glyceraldehyde 3-phosphate <=> 1-Deoxy-D-xylulose 5-phosphate + CO2 (R05636, EC 2.2.1.7). Catalysed by 1-deoxy-D-xylulose-5-phosphate synthase: b0420 (YPO3177).
2) 1-Deoxy-D-xylulose 5-phosphate <=> 2-C-Methyl-D-erythritol 4-phosphate. 2-C-Methyl-D-erythritol 4-phosphate + NADP+ <=> 1-Deoxy-D-xylulose 5-phosphate + NADPH + H+ (R05688, EC 1.1.1.267). Catalysed by 1-deoxy-D-xylulose-5-phosphate reductoisomerase: b0173 (YPO1048).
3) 2-C-Methyl-D-erythritol 4-phosphate <=> 4-(Cytidine 5'-diphospho)-2-C-methyl-D-erythritol. 2-C-Methyl-D-erythritol 4-phosphate + CTP <=> 4-(Cytidine 5'-diphospho)-2-C-methyl-D-erythritol + Diphosphate (R05633, EC 2.7.7.60). Catalysed by 2-C-methyl-D-erythritol 4-phosphate cytidylyltransferase: b2747 (YPO3361).
4) 4-(Cytidine 5'-diphospho)-2-C-methyl-D-erythritol <=> 2-Phospho-4-(cytidine 5'-diphospho)-2-C-methyl-D-erythritol. 4-(Cytidine 5'-diphospho)-2-C-methyl-D-erythritol + ATP <=> 2-Phospho-4-(cytidine 5'-diphospho)-2-C-methyl-D-erythritol + ADP (R05634, EC 2.7.1.148). Catalysed by 4-diphosphocytidyl-2-C-methyl-D-erythritol kinase: ipk (YPO2014).
5) 2-Phospho-4-(cytidine 5'-diphospho)-2-C-methyl-D-erythritol <=> 2-C-Methyl-D-erythritol 2,4-cyclodiphosphate. 2-Phospho-4-(cytidine 5'-diphospho)-2-C-methyl-D-erythritol <=> 2-C-Methyl-D-erythritol 2,4-cyclodiphosphate + CMP (R05637, EC 4.6.1.12). Catalysed by 2-C-methyl-D-erythritol 2,4-cyclodiphosphate synthase: b2746 (YPO3360).
6) 2-C-Methyl-D-erythritol 2,4-cyclodiphosphate <=> 1-Hydroxy-2-methyl-2-butenyl 4-diphosphate. 2-C-Methyl-D-erythritol 2,4-cyclodiphosphate + 2 Reduced ferredoxin <=> 1-Hydroxy-2-methyl-2-butenyl 4-diphosphate + H2O + 2 Oxidized ferredoxin (R08689, EC 1.17.7.1). Catalysed by (E)-4-hydroxy-3-methylbut-2-enyl-diphosphate synthase: aarC (YPO2879). Alternatively: 1-Hydroxy-2-methyl-2-butenyl 4-diphosphate + H2O + Oxidized flavodoxin <=> 2-C-Methyl-D-erythritol 2,4-cyclodiphosphate + Reduced flavodoxin (R10859, EC 1.17.7.3). Catalysed by (E)-4-hydroxy-3-methylbut-2-enyl-diphosphate synthase: aarC.
7) 1-Hydroxy-2-methyl-2-butenyl 4-diphosphate <=> Isopentenyl diphosphate. 1-Hydroxy-2-methyl-2-butenyl 4-diphosphate + 2 Reduced ferredoxin + 2 H+ <=> Isopentenyl diphosphate + 2 Oxidized ferredoxin + H2O (R05884, EC 1.17.7.4). Catalysed by 4-hydroxy-3-methylbut-2-en-1-yl diphosphate reductase: b0029 (YPO0477).
8) Isopentenyl diphosphate <=> Dimethylallyl diphosphate. Reaction R01123. No gene is listed for this step.

## Reaction sequence 72 (genes listed for only part of it)
1) Malonyl-[acyl-carrier protein] <=> Malonyl-[acp] methyl ester. S-Adenosyl-L-methionine + Malonyl-[acyl-carrier protein] <=> S-Adenosyl-L-homocysteine + Malonyl-[acp] methyl ester (R09543, EC 2.1.1.197). Catalysed by malonyl-CoA O-methyltransferase: bioC (YPO1153).
2) Malonyl-[acp] methyl ester <=> 3-Ketoglutaryl-[acp] methyl ester. Malonyl-[acp] methyl ester + Malonyl-[acyl-carrier protein] <=> 3-Ketoglutaryl-[acp] methyl ester + CO2 + Acyl-carrier protein (R10115, EC 2.3.1.179, 2.3.1.41). Catalysed by 3-oxoacyl-[acyl-carrier-protein] synthase I: YPO1455, fabB; 3-oxoacyl-[acyl-carrier-protein] synthase II: fabF.
3) 3-Ketoglutaryl-[acp] methyl ester <=> 3-Hydroxyglutaryl-[acp] methyl ester. 3-Ketoglutaryl-[acp] methyl ester + NADPH + H+ <=> 3-Hydroxyglutaryl-[acp] methyl ester + NADP+ (R10116, EC 1.1.1.100). Catalysed by 3-oxoacyl-[acyl-carrier protein] reductase: YPO1456, fabG.
4) 3-Hydroxyglutaryl-[acp] methyl ester <=> Enoylglutaryl-[acp] methyl ester. 3-Hydroxyglutaryl-[acp] methyl ester <=> Enoylglutaryl-[acp] methyl ester + H2O (R10117, EC 4.2.1.59). Catalysed by 3-hydroxyacyl-[acyl-carrier-protein] dehydratase: fabZ, YPO1454.
5) Enoylglutaryl-[acp] methyl ester <=> Glutaryl-[acp] methyl ester. Reaction R10118. No gene is listed for this step.
6) Glutaryl-[acp] methyl ester <=> 3-Ketopimeloyl-[acp] methyl ester. Glutaryl-[acp] methyl ester + Malonyl-[acyl-carrier protein] <=> 3-Ketopimeloyl-[acp] methyl ester + CO2 + Acyl-carrier protein (R10119, EC 2.3.1.179, 2.3.1.41). Catalysed by 3-oxoacyl-[acyl-carrier-protein] synthase I: YPO1455, fabB; 3-oxoacyl-[acyl-carrier-protein] synthase II: fabF.
7) 3-Ketopimeloyl-[acp] methyl ester <=> 3-Hydroxypimeloyl-[acp] methyl ester. 3-Ketopimeloyl-[acp] methyl ester + NADPH + H+ <=> 3-Hydroxypimeloyl-[acp] methyl ester + NADP+ (R10120, EC 1.1.1.100). Catalysed by 3-oxoacyl-[acyl-carrier protein] reductase: YPO1456, fabG.
8) 3-Hydroxypimeloyl-[acp] methyl ester <=> Enoylpimeloyl-[acp] methyl ester. 3-Hydroxypimeloyl-[acp] methyl ester <=> Enoylpimeloyl-[acp] methyl ester + H2O (R10121, EC 4.2.1.59). Catalysed by 3-hydroxyacyl-[acyl-carrier-protein] dehydratase: fabZ, YPO1454.
9) Enoylpimeloyl-[acp] methyl ester <=> Pimeloyl-[acyl-carrier protein] methyl ester. Reaction R10122. No gene is listed for this step.
10) Pimeloyl-[acyl-carrier protein] methyl ester <=> Pimeloyl-[acyl-carrier protein]. Pimeloyl-[acyl-carrier protein] methyl ester + H2O <=> Pimeloyl-[acyl-carrier protein] + Methanol (R09725, EC 3.1.1.85). Catalysed by pimeloyl-[acyl-carrier protein] methyl ester esterase: bioH (YPO0129).

## Reaction sequence 73 (genes listed for only part of it)
1) L-Glutamate <=> N-Acetyl-L-glutamate. Acetyl-CoA + L-Glutamate <=> CoA + N-Acetyl-L-glutamate (R00259, EC 2.3.1.1). Catalysed by amino-acid N-acetyltransferase: argA (YPO1022).
2) N-Acetyl-L-glutamate <=> N-Acetyl-L-glutamate 5-phosphate. ATP + N-Acetyl-L-glutamate <=> ADP + N-Acetyl-L-glutamate 5-phosphate (R02649, EC 2.7.2.8). Catalysed by acetylglutamate kinase: argB (YPO3925).
3) N-Acetyl-L-glutamate 5-phosphate <=> N-Acetyl-L-glutamate 5-semialdehyde. N-Acetyl-L-glutamate 5-semialdehyde + Orthophosphate + NADP+ <=> N-Acetyl-L-glutamate 5-phosphate + NADPH + H+ (R03443, EC 1.2.1.38). Catalysed by N-acetyl-gamma-glutamyl-phosphate reductase: argC (YPO3927).
4) N-Acetyl-L-glutamate 5-semialdehyde <=> N-Acetylornithine. Reaction R02283. No gene is listed for this step.
5) N-Acetylornithine + Carbamoyl phosphate <=> N-Acetyl-L-citrulline. Reaction R07245. No gene is listed for this step.
6) N-Acetyl-L-citrulline <=> L-Citrulline. N-Acetyl-L-citrulline + H2O <=> Acetate + L-Citrulline (R09107, EC 3.5.1.16). Catalysed by acetylornithine deacetylase: argE (YPO3928).
7) L-Citrulline + L-Aspartate <=> N-(L-Arginino)succinate. Reaction R01954 (argG), as in step 2 of reaction sequence 56.
8) N-(L-Arginino)succinate <=> L-Arginine + Fumarate. Reaction R01086 (argH), as in step 3 of reaction sequence 56.

## Reaction sequence 74 (genes listed for only part of it)
1) Oxaloacetate + Propanoyl-CoA <=> 2-Methylcitrate. Reaction R00931. No gene is listed for this step.
2) 2-Methylcitrate <=> 2-Methyl-trans-aconitate. Reaction R11263. No gene is listed for this step.
3) 2-Methyl-trans-aconitate <=> (Z)-But-2-ene-1,2,3-tricarboxylate. Reaction R11264. No gene is listed for this step.
4) (Z)-But-2-ene-1,2,3-tricarboxylate <=> (2S,3R)-3-Hydroxybutane-1,2,3-tricarboxylate. (2S,3R)-3-Hydroxybutane-1,2,3-tricarboxylate <=> (Z)-But-2-ene-1,2,3-tricarboxylate + H2O (R04425, EC 4.2.1.99). Catalysed by aconitate hydratase 2 / 2-methylisocitrate dehydratase: acnB; aconitate hydratase A / 2-methylisocitrate dehydratase: acn.
5) (2S,3R)-3-Hydroxybutane-1,2,3-tricarboxylate <=> Succinate. (2S,3R)-3-Hydroxybutane-1,2,3-tricarboxylate <=> Pyruvate + Succinate (R00409, EC 4.1.3.30). Catalysed by isocitrate/methylisocitrate lyase: aceA.
6) Succinate <=> Fumarate. Reaction R02164 (sdhA, sdhB, cybA, sdhD, b4154, b4153, b4152, b4151), as in step 8 of reaction sequence 6.
7) Fumarate <=> (S)-Malate. Reaction R01082 (fumA, fumC), as in step 9 of reaction sequence 6.
8) (S)-Malate <=> Oxaloacetate. Reaction R00342 (mdh), as in step 10 of reaction sequence 6.

## Reaction sequence 75 (genes listed for only part of it)
1) AMP <=> IMP. Reaction R00181. No gene is listed for this step.
2) IMP <=> Inosine. IMP + H2O <=> Inosine + Orthophosphate (R01126, EC 3.1.3.5, 3.1.3.-). Catalysed by 5'-nucleotidase: nagD (YPO2624); 5'/3'-nucleotidase: surE (YPO3358); GMP/IMP 5'-nucleotidase: YPO0141.
3) From the substrate of step 1: AMP <=> Adenosine. AMP + H2O <=> Adenosine + Orthophosphate (R00183, EC 3.1.3.5). Catalysed by 5'-nucleotidase: nagD; 5'/3'-nucleotidase: surE.
4) Adenosine <=> Inosine. Adenosine + H2O <=> Inosine + Ammonia (R01560, EC 3.5.4.4). Catalysed by purine-nucleoside/S-methyl-5'-thioadenosine phosphorylase / adenosine deaminase: YPO3276.
5) Inosine <=> Hypoxanthine. Inosine + Orthophosphate <=> Hypoxanthine + alpha-D-Ribose 1-phosphate (R01863, EC 2.4.2.1). Catalysed by purine-nucleoside phosphorylase: pndA (YPO1171); purine-nucleoside phosphorylase: b4384 (YPO0440); purine-nucleoside/S-methyl-5'-thioadenosine phosphorylase / adenosine deaminase: YPO3276; purine/pyrimidine-nucleoside phosphorylase: YPO3213.
6) Hypoxanthine <=> Xanthine. Reaction R01768 or R01769. No gene is listed for this step.
7) Xanthine <=> Urate. Reaction R02103 or R02107. No gene is listed for this step.

## Reaction sequence 76 (genes listed for only part of it)
1) D-Glucose 1-phosphate <=> CDP-glucose. CTP + D-Glucose 1-phosphate <=> Diphosphate + CDP-glucose (R00956, EC 2.7.7.33). Catalysed by glucose-1-phosphate cytidylyltransferase: ddhA (YPO3115).
2) CDP-glucose <=> CDP-4-dehydro-6-deoxy-D-glucose. Reaction R02426. No gene is listed for this step.
3) CDP-4-dehydro-6-deoxy-D-glucose <=> CDP-4-dehydro-3,6-dideoxy-D-glucose. CDP-4-dehydro-3,6-dideoxy-D-glucose + NAD+ + H2O <=> CDP-4-dehydro-6-deoxy-D-glucose + NADH + H+ (R03391, EC 1.17.1.1). Catalysed by CDP-4-dehydro-6-deoxyglucose reductase, E3: ascD (YPO3116); CDP-4-dehydro-6-deoxyglucose reductase, E1: ddhC (YPO3113). Alternatively: CDP-4-dehydro-3,6-dideoxy-D-glucose + NADP+ + H2O <=> CDP-4-dehydro-6-deoxy-D-glucose + NADPH + H+ (R03392, EC 1.17.1.1). Catalysed by CDP-4-dehydro-6-deoxyglucose reductase, E3: ascD; CDP-4-dehydro-6-deoxyglucose reductase, E1: ddhC.
4) CDP-4-dehydro-3,6-dideoxy-D-glucose <=> CDP-3,6-dideoxy-D-glucose. CDP-3,6-dideoxy-D-glucose + NADP+ <=> CDP-4-dehydro-3,6-dideoxy-D-glucose + NADPH + H+ (R04265, EC 1.1.1.342). Catalysed by CDP-paratose synthetase: prt (YPO3112).
5) CDP-3,6-dideoxy-D-glucose <=> CDP-3,6-dideoxy-D-mannose. Reaction R04266. No gene is listed for this step.

## Reaction sequence 77 (genes listed for only part of it)
1) L-Glutamate <=> 4-Aminobutanoate. Reaction R00261. No gene is listed for this step.
2) 4-Aminobutanoate <=> Succinate semialdehyde. 4-Aminobutanoate + 2-Oxoglutarate <=> Succinate semialdehyde + L-Glutamate (R01648, EC 2.6.1.19). Catalysed by 4-aminobutyrate aminotransferase: gabT (YPO2844).
3) Succinate semialdehyde <=> Succinate. Succinate semialdehyde + NAD+ + H2O <=> Succinate + NADH + H+ (R00713, EC 1.2.1.16). Catalysed by succinate-semialdehyde dehydrogenase / glutarate-semialdehyde dehydrogenase: YPO1290. Alternatively: Succinate semialdehyde + NADP+ + H2O <=> Succinate + NADPH + H+ (R00714, EC 1.2.1.16, 1.2.1.79). Catalysed by succinate-semialdehyde dehydrogenase / glutarate-semialdehyde dehydrogenase: YPO1290.

## Reaction sequence 78 (genes listed for only part of it)
1) L-Arginine <=> Agmatine. L-Arginine <=> Agmatine + CO2 (R00566, EC 4.1.1.19). Catalysed by arginine decarboxylase: YPO1201; arginine decarboxylase: speA (YPO0929).
2) Agmatine <=> Putrescine. Reaction R01157. No gene is listed for this step.
3) New starting compound: S-Adenosyl-L-methionine <=> S-Adenosylmethioninamine. S-Adenosyl-L-methionine + H+ <=> S-Adenosylmethioninamine + CO2 (R00178, EC 4.1.1.50). Catalysed by S-adenosylmethionine decarboxylase: speD (YPO3412).
4) S-Adenosylmethioninamine + Putrescine <=> Spermidine. S-Adenosylmethioninamine + Putrescine <=> 5'-Methylthioadenosine + Spermidine (R01920, EC 2.5.1.16). Catalysed by spermidine synthase: speE (YPO3411).

## Reaction sequence 79 (genes listed for only part of it)
1) Tetrahydrofolate <=> 5,10-Methylenetetrahydrofolate. 5,10-Methylenetetrahydrofolate + Glycine + H2O <=> Tetrahydrofolate + L-Serine (R00945, EC 2.1.2.1). Catalysed by glycine hydroxymethyltransferase: glyA (YPO2907).
2) 5,10-Methylenetetrahydrofolate <=> 5,10-Methenyltetrahydrofolate. 5,10-Methylenetetrahydrofolate + NADP+ <=> 5,10-Methenyltetrahydrofolate + NADPH (R01220, EC 1.5.1.5). Catalysed by methylenetetrahydrofolate dehydrogenase (NADP+) / methenyltetrahydrofolate cyclohydrolase: ads (YPO2824).
3) 5,10-Methenyltetrahydrofolate <=> 10-Formyltetrahydrofolate. 5,10-Methenyltetrahydrofolate + H2O <=> 10-Formyltetrahydrofolate + H+ (R01655, EC 3.5.4.9). Catalysed by methylenetetrahydrofolate dehydrogenase (NADP+) / methenyltetrahydrofolate cyclohydrolase: ads.
4) 10-Formyltetrahydrofolate <=> Tetrahydrofolate. Reaction R00943. No gene is listed for this step.

## Reaction sequence 80 (genes listed for only part of it)
1) Sulfate <=> Adenylyl sulfate. ATP + Sulfate <=> Diphosphate + Adenylyl sulfate (R00529, EC 2.7.7.4). Catalysed by sulfate adenylyltransferase subunit 1: cysN (YPO3365); sulfate adenylyltransferase subunit 2: cysD (YPO3366).
2) Adenylyl sulfate <=> 3'-Phosphoadenylyl sulfate. ATP + Adenylyl sulfate <=> ADP + 3'-Phosphoadenylyl sulfate (R00509, EC 2.7.1.25). Catalysed by adenylylsulfate kinase: cysC (YPO3364).
3) 3'-Phosphoadenylyl sulfate <=> Sulfite. Reaction R02021. No gene is listed for this step.
4) Sulfite <=> Hydrogen sulfide. Hydrogen sulfide + 3 NADP+ + 3 H2O <=> Sulfite + 3 NADPH + 3 H+ (R00858, EC 1.8.1.2). Catalysed by sulfite reductase (NADPH) flavoprotein alpha-component: cysJ (YPO3372); sulfite reductase (NADPH) hemoprotein beta-component: cysI (YPO3371).

## Reaction sequence 81 (genes listed for only part of it)
1) 3,4-Dihydroxyphenylacetate <=> 2-Hydroxy-5-carboxymethylmuconate semialdehyde. 3,4-Dihydroxyphenylacetate + Oxygen <=> 2-Hydroxy-5-carboxymethylmuconate semialdehyde (R03303, EC 1.13.11.15). Catalysed by 3,4-dihydroxyphenylacetate 2,3-dioxygenase: hpaD (YPO1764).
2) 2-Hydroxy-5-carboxymethylmuconate semialdehyde <=> 5-Carboxymethyl-2-hydroxymuconate. 2-Hydroxy-5-carboxymethylmuconate semialdehyde + NAD+ + H2O <=> 5-Carboxymethyl-2-hydroxymuconate + NADH + H+ (R04418, EC 1.2.1.60). Catalysed by 5-carboxymethyl-2-hydroxymuconic-semialdehyde dehydrogenase: hpaE (YPO1763).
3) 5-Carboxymethyl-2-hydroxymuconate <=> 5-Carboxy-2-oxohept-3-enedioate (R04379, EC 5.3.3.10). Catalysed by 5-carboxymethyl-2-hydroxymuconate isomerase: hpaF (YPO1765).
4) 5-Carboxy-2-oxohept-3-enedioate <=> 2-Hydroxyhepta-2,4-dienedioate. Reaction R04380. No gene is listed for this step.
5) 2-Hydroxyhepta-2,4-dienedioate <=> 2-Oxohept-3-enedioate. Reaction R04134. No gene is listed for this step.

## Reaction sequence 82 (genes listed for only part of it)
1) Pyruvate <=> (R)-2-Methylmalate. Reaction R07399. No gene is listed for this step.
2) (R)-2-Methylmalate <=> 2-Methylmaleate. (R)-2-Methylmalate <=> 2-Methylmaleate + H2O (R03896, EC 4.2.1.35). Catalysed by 3-isopropylmalate/(R)-2-methylmalate dehydratase large subunit: leuC; 3-isopropylmalate/(R)-2-methylmalate dehydratase small subunit: leuD.
3) 2-Methylmaleate <=> D-erythro-3-Methylmalate. 2-Methylmaleate + H2O <=> D-erythro-3-Methylmalate (R03898, EC 4.2.1.35). Catalysed by 3-isopropylmalate/(R)-2-methylmalate dehydratase large subunit: leuC; 3-isopropylmalate/(R)-2-methylmalate dehydratase small subunit: leuD.
4) D-erythro-3-Methylmalate <=> 2-Oxobutanoate. 2-Oxobutanoate + CO2 + NADH + H+ <=> D-erythro-3-Methylmalate + NAD+ (R00994, EC 1.1.1.85). Catalysed by 3-isopropylmalate dehydrogenase: leuB.

## Reaction sequence 83 (genes listed for only part of it)
1) L-Methionine <=> S-Adenosyl-L-methionine. Orthophosphate + Diphosphate + S-Adenosyl-L-methionine <=> ATP + L-Methionine + H2O (R00177, EC 2.5.1.6). Catalysed by S-adenosylmethionine synthetase: metK (YPO0931).
2) S-Adenosyl-L-methionine <=> S-Adenosyl-L-homocysteine. Reaction R10404. No gene is listed for this step.
3) S-Adenosyl-L-homocysteine <=> S-Ribosyl-L-homocysteine. S-Adenosyl-L-homocysteine + H2O <=> S-Ribosyl-L-homocysteine + Adenine (R00194, EC 3.2.2.9). Catalysed by adenosylhomocysteine nucleosidase: mtn (YPO3384).
4) S-Ribosyl-L-homocysteine <=> L-Homocysteine. S-Ribosyl-L-homocysteine <=> (S)-4,5-Dihydroxypentane-2,3-dione + L-Homocysteine (R01291, EC 4.4.1.21). Catalysed by S-ribosylhomocysteine lyase: luxS (YPO3300).
5) L-Homocysteine <=> L-Cystathionine. Reaction R10305. No gene is listed for this step.
6) L-Cystathionine <=> L-Cysteine. Reaction R01001. No gene is listed for this step.

## Reaction sequence 84 (genes listed for only part of it)
1) L-Lysine <=> N6-Hydroxy-L-lysine. L-Lysine + Oxygen + NADPH + H+ <=> N6-Hydroxy-L-lysine + NADP+ + H2O (R00448, EC 1.14.13.59). Catalysed by lysine N6-hydroxylase: iucD (YPO0993).
2) N6-Hydroxy-L-lysine <=> N6-Acetyl-N6-hydroxy-L-lysine. Acetyl-CoA + N6-Hydroxy-L-lysine <=> CoA + N6-Acetyl-N6-hydroxy-L-lysine (R03168, EC 2.3.1.102). Catalysed by acetyl CoA:N6-hydroxylysine acetyl transferase: iucB (YPO0991).
3) N6-Acetyl-N6-hydroxy-L-lysine + Citrate <=> N2-Citryl-N6-acetyl-N6-hydroxy-L-lysine. Reaction R10090. No gene is listed for this step.
4) N2-Citryl-N6-acetyl-N6-hydroxy-L-lysine <=> Aerobactin. N2-Citryl-N6-acetyl-N6-hydroxy-L-lysine + N6-Acetyl-N6-hydroxy-L-lysine + ATP <=> Aerobactin + AMP + Diphosphate (R10091, EC 6.3.2.39). Catalysed by aerobactin synthase: iucC (YPO0992).

## Reaction sequence 85 (genes listed for only part of it)
1) 5-(2-Hydroxyethyl)-4-methylthiazole <=> 4-Methyl-5-(2-phosphooxyethyl)thiazole. Reaction R04448. No gene is listed for this step.
2) New starting compound: 4-Amino-5-hydroxymethyl-2-methylpyrimidine <=> 4-Amino-2-methyl-5-(phosphooxymethyl)pyrimidine. ATP + 4-Amino-5-hydroxymethyl-2-methylpyrimidine <=> ADP + 4-Amino-2-methyl-5-(phosphooxymethyl)pyrimidine (R03471, EC 2.7.1.49). Catalysed by hydroxymethylpyrimidine/phosphomethylpyrimidine kinase: thiD.
3) 4-Amino-2-methyl-5-(phosphooxymethyl)pyrimidine <=> 4-Amino-5-hydroxymethyl-2-methylpyrimidine diphosphate. Reaction R04509 (thiD), as in step 7 of reaction sequence 70.
4) 4-Amino-5-hydroxymethyl-2-methylpyrimidine diphosphate + 4-Methyl-5-(2-phosphooxyethyl)thiazole <=> Thiamin monophosphate. 4-Amino-5-hydroxymethyl-2-methylpyrimidine diphosphate + 4-Methyl-5-(2-phosphooxyethyl)thiazole <=> Diphosphate + Thiamin monophosphate (R03223, EC 2.5.1.3). Catalysed by thiamine-phosphate pyrophosphorylase: thiE.

## Reaction sequence 86 (genes listed for only part of it)
1) Dimethylallyl diphosphate + Isopentenyl diphosphate <=> Geranyl diphosphate. Dimethylallyl diphosphate + Isopentenyl diphosphate <=> Diphosphate + Geranyl diphosphate (R01658, EC 2.5.1.1). Catalysed by farnesyl diphosphate synthase: ispA (YPO3176).
2) Geranyl diphosphate + Isopentenyl diphosphate <=> trans,trans-Farnesyl diphosphate. Geranyl diphosphate + Isopentenyl diphosphate <=> Diphosphate + trans,trans-Farnesyl diphosphate (R02003, EC 2.5.1.10). Catalysed by farnesyl diphosphate synthase: ispA.
3) trans,trans-Farnesyl diphosphate + Isopentenyl diphosphate <=> Geranylgeranyl diphosphate. Reaction R02061. No gene is listed for this step.

## Reaction sequence 87 (genes listed for only part of it)
1) L-Histidine <=> D-Histidine. Reaction R12313. No gene is listed for this step.
2) D-Histidine <=> (2S)-2-Amino-4-{[(1R)-1-carboxy-2-(1H-imidazol-4-yl)ethyl]amino}butanoate. S-Adenosyl-L-methionine + D-Histidine <=> (2S)-2-Amino-4-{[(1R)-1-carboxy-2-(1H-imidazol-4-yl)ethyl]amino}butanoate + 5'-Methylthioadenosine (R12341, EC 2.5.1.152). Catalysed by histidine 2-aminobutanoyltransferase: YPO1346.
3) (2S)-2-Amino-4-{[(1R)-1-carboxy-2-(1H-imidazol-4-yl)ethyl]amino}butanoate <=> Staphylopine. Staphylopine + NADP+ + H2O <=> (2S)-2-Amino-4-{[(1R)-1-carboxy-2-(1H-imidazol-4-yl)ethyl]amino}butanoate + Pyruvate + NADPH + H+ (R12237, EC 1.5.1.52). Catalysed by staphylopine/pseudopaline/yersinopine dehydrogenase: YPO1347.

## Reaction sequence 88 (genes listed for only part of it)
1) GMP <=> Guanosine. GMP + H2O <=> Guanosine + Orthophosphate (R01227, EC 3.1.3.5, 3.1.3.-). Catalysed by 5'-nucleotidase: nagD; 5'/3'-nucleotidase: surE; GMP/IMP 5'-nucleotidase: YPO0141.
2) Guanosine <=> Guanine. Guanosine + Orthophosphate <=> Guanine + alpha-D-Ribose 1-phosphate (R02147, EC 2.4.2.1). Catalysed by purine-nucleoside phosphorylase: pndA; purine-nucleoside phosphorylase: b4384; purine-nucleoside/S-methyl-5'-thioadenosine phosphorylase / adenosine deaminase: YPO3276; purine/pyrimidine-nucleoside phosphorylase: YPO3213.
3) Guanine <=> Xanthine. Reaction R01676. No gene is listed for this step.
4) Xanthine <=> Urate. Reaction R02103 or R02107. No gene is listed for this step.

## Reaction sequence 89 (genes listed for only part of it)
1) Sedoheptulose 7-phosphate <=> D-glycero-alpha-D-manno-Heptose 7-phosphate (R09769, EC 5.3.1.28). Catalysed by D-sedoheptulose 7-phosphate isomerase: gmhA.
2) D-glycero-alpha-D-manno-Heptose 7-phosphate <=> D-glycero-alpha-D-manno-Heptose 1,7-bisphosphate. Reaction R09770. No gene is listed for this step.
3) D-glycero-alpha-D-manno-Heptose 1,7-bisphosphate <=> D-glycero-alpha-D-manno-Heptose 1-phosphate. D-glycero-alpha-D-manno-Heptose 1,7-bisphosphate + H2O <=> D-glycero-alpha-D-manno-Heptose 1-phosphate + Orthophosphate (R09771, EC 3.1.3.83). Catalysed by D-glycero-D-manno-heptose 1,7-bisphosphate phosphatase: YPO1074.
4) D-glycero-alpha-D-manno-Heptose 1-phosphate <=> GDP-D-glycero-alpha-D-manno-heptose. Reaction R09772. No gene is listed for this step.

## Further reactions
- 3-Hydroxypropionyl-CoA <=> Propenoyl-CoA. 3-Hydroxypropionyl-CoA <=> Propenoyl-CoA + H2O (R03045, EC 4.2.1.17). Catalysed by 3-hydroxyacyl-CoA dehydrogenase / enoyl-CoA hydratase / 3-hydroxybutyryl-CoA epimerase: faoA; 3-hydroxyacyl-CoA dehydrogenase / enoyl-CoA hydratase / 3-hydroxybutyryl-CoA epimerase / enoyl-CoA isomerase: fadB.
- Propenoyl-CoA <=> Propanoyl-CoA. Propanoyl-CoA + NADP+ <=> Propenoyl-CoA + NADPH + H+ (R00919, EC 1.3.1.-). Catalysed by acrylyl-CoA reductase (NADPH): yhdH (YPO3663).
- (3S)-Citramalyl-CoA <=> Acetyl-CoA + Pyruvate (R00237, EC 4.1.3.25). Catalysed by (S)-citramalyl-CoA lyase: YPO1928.
- 2-Hydroxymuconate <=> gamma-Oxalocrotonate (R03966, EC 5.3.2.6). Catalysed by 4-oxalocrotonate tautomerase: YPO3989.
- Acetaldehyde <=> Acetyl-CoA. Acetaldehyde + CoA + NAD+ <=> Acetyl-CoA + NADH + H+ (R00228, EC 1.2.1.10). Catalysed by acetaldehyde dehydrogenase / alcohol dehydrogenase: adhE (YPO2180).
- 2-Hydroxy-5-methyl-cis,cis-muconate <=> 2-Oxo-5-methyl-cis-muconate (R05389, EC 5.3.2.6). Catalysed by 4-oxalocrotonate tautomerase: YPO3989.
- 3-Oxo-OPC8-CoA <=> OPC6-CoA. OPC6-CoA + Acetyl-CoA <=> CoA + 3-Oxo-OPC8-CoA (R07891, EC 2.3.1.16). Catalysed by acetyl-CoA acyltransferase: YPO2746, fadA.
- 3-Oxo-OPC6-CoA <=> OPC4-CoA. OPC4-CoA + Acetyl-CoA <=> CoA + 3-Oxo-OPC6-CoA (R07895, EC 2.3.1.16). Catalysed by acetyl-CoA acyltransferase: YPO2746, fadA.
- 3-Oxo-OPC4-CoA <=> (+)-7-Isojasmonic acid CoA. (+)-7-Isojasmonic acid CoA + Acetyl-CoA <=> CoA + 3-Oxo-OPC4-CoA (R07899, EC 2.3.1.16). Catalysed by acetyl-CoA acyltransferase: YPO2746, fadA.
- 2-Oxoglutarate <=> L-Glutamate. L-Glutamate + NADP+ + H2O <=> 2-Oxoglutarate + Ammonia + NADPH + H+ (R00248, EC 1.4.1.13, 1.4.1.4). Catalysed by glutamate dehydrogenase (NADP+): gdhA (YPO3971); glutamate synthase (NADPH) large chain: aspB (YPO3557); glutamate synthase (NADPH) small chain: aspB (YPO3558).
- 5'-Methylthioadenosine <=> 5-Methylthio-D-ribose. 5'-Methylthioadenosine + H2O <=> Adenine + 5-Methylthio-D-ribose (R01401, EC 3.2.2.9). Catalysed by adenosylhomocysteine nucleosidase: mtn.
- 5'-Methylthioadenosine <=> S-Methyl-5-thio-D-ribose 1-phosphate. 5'-Methylthioadenosine + Orthophosphate <=> Adenine + S-Methyl-5-thio-D-ribose 1-phosphate (R01402, EC 2.4.2.28). Catalysed by purine-nucleoside/S-methyl-5'-thioadenosine phosphorylase / adenosine deaminase: YPO3276.
- 4-Methylthio-2-oxobutanoic acid <=> L-Methionine. 4-Methylthio-2-oxobutanoic acid + L-Glutamate <=> L-Methionine + 2-Oxoglutarate (R07396, EC 2.6.1.57). Catalysed by aromatic-amino-acid transaminase: tyrB.
- Acetoacetyl-CoA + Acetyl-CoA <=> (S)-3-Hydroxy-3-methylglutaryl-CoA. (S)-3-Hydroxy-3-methylglutaryl-CoA + CoA <=> Acetyl-CoA + H2O + Acetoacetyl-CoA (R01978, EC 2.3.3.10). Catalysed by hydroxymethylglutaryl-CoA synthase: YPO1457.

Name of this pathway: Metabolic pathways - Yersinia pestis CO92 (biovar Orientalis)
KEGG pathway ype01100
